One subsystem of Eggerthella lenta DSM 2243 (maitevs/proyecto_redes), a genome-scale metabolic model of Eggerthella lenta DSM 2243: 11 reactions and 8 genes.
The model file names no subsystems; reactions are grouped by the subsystem or pathway that their identifiers have in BiGG, VMH, KEGG or MetaCyc, so a group may be only a fragment of its pathway.

1. TetrahydrofolateL-glutamate gamma-ligase (ADP-forming), EC 6.3.2.17
   ATP-energy + L-glutamate + 5,6,7,8-Tetrahydrofolate => ADP + H+ + phosphate + Tetrahydrofolyl-[Glu](2)  (cytosol)
   Genes: 479437_5_2854_11_19_peg

2. 5-Formethyltetrahydrofolate Cyclo-Ligase, EC 6.3.3.2
   5-formyltetrahydrofolate(2-) + ATP-energy => ADP + 5,10-Methenyltetrahydrofolate + phosphate  (cytosol)
   Genes: g_1738_peg_802

3. Methenyltetrahydrofolate Cyclohydrolase, EC 1.5.1.15, 3.5.4.9
   H2O + 5,10-Methenyltetrahydrofolate <=> 10-Formyltetrahydrofolate + H+  (cytosol)
   Genes: (g_1738_peg_3002 and g_1738_peg_3002) or g_1738_peg_3084

4. Folylpolyglutamate Synthetase (10Fthf)
   10-Formyltetrahydrofolate + ATP-energy + 4 L-glutamate => 10-formyltetrahydrofolate-[Glu](5) + ADP + H+ + 3 H2O + phosphate  (cytosol)
   Genes: g_1738_peg_3101 and g_1738_peg_3101

5. Methylenetetrahydrofolate Dehydrogenase (NADP), EC 1.5.1.5
   5,10-Methylenetetrahydrofolate + NADP+ <=> 5,10-Methenyltetrahydrofolate + NADPH  (cytosol)
   Genes: g_1738_peg_3002 and g_1738_peg_3002

6. Formiminotetrahydrofolate Cyclodeaminase (Ec 4.3.1.4)
   5-Formiminotetrahydrofolate + 2 H+ <=> 5,10-Methenyltetrahydrofolate + Ammonium  (cytosol)
   Genes: g_1738_peg_3041

7. 2-amino-4-hydroxy-6-hydroxymethyldihydropteridine diphosphokinase
   2-Amino-4-hydroxy-6-hydroxymethyl-7,8-dihydropteridine + ATP-energy => 2-Amino-4-hydroxy-6-hydroxymethyl-7,8-dihydropteridine diphosphate + AMP + H+  (cytosol)
   Genes: 479437_5_2974_peg

8. Dihydropteroate synthase, EC 2.5.1.15
   2-Amino-4-hydroxy-6-hydroxymethyl-7,8-dihydropteridine diphosphate + 4-Aminobenzoate => Dihydropteroate + Diphosphate  (cytosol)
   Genes: 479437_5_2974_peg

9. Formate-Tetrahydrofolate Ligase
   ATP-energy + Formate + 5,6,7,8-Tetrahydrofolate => 10-Formyltetrahydrofolate + ADP + phosphate  (cytosol)
   Genes: g_1738_peg_3084

10. Meso-diaminopimelate D-dehydrogenase
   Meso-2,6-Diaminoheptanedioate + H2O + NADP+ <=> H+ + L-2-Amino-6-oxopimelate + NADPH + Ammonium  (cytosol)
   Genes: 479437_5_293_peg

11. Tetrahydrofolate NAD oxidoreductase
   2 NAD+ + 5,6,7,8-Tetrahydrofolate <=> Folate + H+ + 2 NADH  (cytosol)

Genes: 479437_5_2974_peg, g_1738_peg_3101, 479437_5_2854_11_19_peg, g_1738_peg_802, g_1738_peg_3002, g_1738_peg_3084, g_1738_peg_3041, 479437_5_293_peg

Subsystem: Folate Metabolism